AGORA2 Escherichia coli 10 0869: ROS detoxification
Organism: Escherichia coli 10 0869
3 reactions and 11 genes.

1. Superoxide Dismutase, EC 1.15.1.1
   2 H+ + 2 superoxide => Hydrogen peroxide + O2  (cytosol)
   Genes: BC20_RS02950 or (WP_000007283.1 or BC20_RS14590) or (BC20_RS14635 or BC20_RS19390) or WP_001297064.1 or WP_001296937.1

2. hydrogen peroxide reductase (thioredoxin), EC 1.11.1.7
   Hydrogen peroxide + Reduced thioredoxin => 2 H2O + Oxidized thioredoxin  (cytosol)
   Genes: BC20_RS03565

3. Hydrogen-Peroxide:Hydrogen-Peroxide Oxidoreductase Ec:1.11.1.6
   2 Hydrogen peroxide => 2 H2O + O2  (cytosol)
   Genes: (WP_000488340.1 or BC20_RS02745 or BC20_RS14225) or (WP_000488340.1 or BC20_RS02745 or BC20_RS14225)

Genes: BC20_RS02950, WP_000007283.1, BC20_RS14590, BC20_RS14635, BC20_RS19390, WP_001297064.1, WP_001296937.1, BC20_RS03565, WP_000488340.1, BC20_RS02745, BC20_RS14225